Generated by homology with MetaCyc database (JunGeng/Microbiota-D3): coenzyme A biosynthesis I (prokaryotic)
Organism: an organism or community that the file does not name
3 reactions and 2 genes.

1. phosphopantothenoylcysteine synthetase (P-PANTOCYSLIG-RXN), EC 6.3.2.5
   (R)-4'-phosphopantothenate + CTP + L-cysteine => CMP + diphosphate + H+ + (R)-4'-phosphopantothenoyl-L-cysteine  (system)
   Genes: WP_012741715.1

2. phosphopantothenoylcysteine decarboxylase;4'-phosphopantothenoylcysteine decarboxylase (P-PANTOCYSDECARB-RXN), EC 4.1.1.36
   H+ + (R)-4'-phosphopantothenoyl-L-cysteine => CO2 + 4'-phosphopantetheine  (system)
   Genes: WP_012741715.1

3. 4'-phosphopantetheine adenylyltransferase;pantetheine-phosphate adenylyltransferase;4'-phosphopantotheine adenylyltransferase (PANTEPADENYLYLTRAN-RXN), EC 2.7.7.3
   ATP + 4'-phosphopantetheine + H+ => 3'-dephospho-CoA + diphosphate  (system)
   Genes: WP_012742520.1

Genes: WP_012741715.1, WP_012742520.1